A KEGG organism pathway
Organism: Spiroplasma sp. TU-14 (Prokaryotes > Bacteria > Mycoplasmatota > Spiroplasma)
The steps and any description are KEGG's general ones. This genome's genes are matched to them by orthology.

Genes
* STU14_v1c01260: hypothetical protein [K20265]
* oppA (STU14_v1c04640): oligopeptide ABC transporter substrate-binding protein [K15580]
* oppB (STU14_v1c04600): oligopeptide ABC transporter permease [K15581]
* oppC (STU14_v1c04610): oligopeptide ABC transporter permease [K15582]
* oppD (STU14_v1c04620): oligopeptide ABC transporter ATP-binding protein [K15583]
* oppF (STU14_v1c04630): oligopeptide ABC transporter ATP-binding protein [K10823]
* yidC (STU14_v1c10410): inner membrane protein translocase component YidC [K03217]
* secDF (STU14_v1c06010): bifunctional preprotein translocase subunit SecD/SecF [K12257]
* secG (STU14_v1c00910): preprotein translocase subunit SecG [K03075]
* secY (STU14_v1c02240): preprotein translocase subunit SecY [K03076]
* secA (STU14_v1c01290): preprotein translocase subunit SecA [K03070; EC 7.4.2.8]
* ftsY (STU14_v1c00960): signal recognition particle-docking protein FtsY [K03110]
* ffh (STU14_v1c03300): signal recognition particle protein [K03106; EC 3.6.5.4]

Name of this pathway: Quorum sensing - Spiroplasma sp. TU-14
KEGG pathway spit02024
Class: Cellular Processes > Cellular community - prokaryotes
